One subsystem of Path2Models BMID000000142039, a genome-scale metabolic model of Renibacterium salmoninarum (strain ATCC 33209 / DSM 20767 / JCM 11484 / NBRC 15589 / NCIMB 2235): 1 reaction.
The model assigns no subsystems; reactions are grouped by the KEGG pathway of their KEGG reaction, so a group may be only a fragment of its pathway. Arrows are two-way because the pipeline did not curate directions.

1. 2-trans,6-trans-farnesol:NADP+ 1-oxidoreductase, EC 1.1.1.216
   H(+) + (2E,6E)-farnesal + NADPH <-> (2E,6E)-farnesol + NADP(+)  (intracellular)

Subsystem: Insect hormone biosynthesis